reductive TCA cycle I in Faecalibacterium prausnitzii
Subsystem of Generated by homology with MetaCyc database (JunGeng/Microbiota-D3), a genome-scale metabolic model of Faecalibacterium prausnitzii. It holds 3 reactions and 3 genes.

1. fumarase;fumarate hydratase;fumarase C;fumarase A;fumarase B, EC 4.2.1.2
   (S)-malate <-> fumarate + H2O  (system)
   Genes: WP_005936462.1

2. pyruvate synthase;pyruvate:ferredoxin oxidoreductase;pyruvate ferredoxin oxidoreductase;pyruvate-ferredoxin oxidoreductase, EC 1.2.7.1
   CoA + 2 Oxidized-ferredoxins + pyruvate <-> acetyl-CoA + CO2 + H+ + 2 Reduced-ferredoxins  (system)
   Genes: WP_005929090.1

3. isocitrate dehydrogenase;NADP-dependent isocitrate dehydrogenase;NADP+-dependent isocitrate dehydrogenase, EC 1.1.1.42
   NADP+ + D-threo-isocitrate <-> 2-oxoglutarate + CO2 + NADPH  (system)
   Genes: WP_005930182.1

Genes: WP_005936462.1, WP_005929090.1, WP_005930182.1